sucrose degradation IV (sucrose phosphorylase) in Lactobacillus johnsonii ATCC 33200
Subsystem of Generated by homology with MetaCyc database (JunGeng/Microbiota-D3), a genome-scale metabolic model of Lactobacillus johnsonii ATCC 33200. It holds 3 reactions and 3 genes.

1. fructokinase;ATP:D-fructose 6-phosphotransferase;manno(fructo)kinase, EC 2.7.1.4
   ATP + beta-D-fructofuranose => ADP + beta-D-fructofuranose 6-phosphate + H+  (system)
   Genes: WP_004896322.1

2. phosphohexose isomerase;phosphoglucose isomerase;glucose-6-phosphate isomerase;Glucose-6-phosphate isomerase;glucose 6-phosphate isomerase, EC 5.3.1.9
   D-glucose-6-phosphate <=> beta-D-fructofuranose 6-phosphate  (system)
   Genes: WP_004894083.1

3. phosphoglucomutase;alpha-phosphoglucomutase, EC 5.4.2.2
   alpha-D-glucopyranose 1-phosphate <=> D-glucose-6-phosphate  (system)
   Genes: WP_004893918.1